One subsystem of Path2Models BMID000000141378, a genome-scale metabolic model of Finegoldia magna (strain ATCC 29328): 5 reactions and 4 genes.
The model assigns no subsystems; reactions are grouped by the KEGG pathway of their KEGG reaction, so a group may be only a fragment of its pathway. Arrows are two-way because the pipeline did not curate directions.

reaction | equation | compartment | EC | gene rule | PMID
L-Phenylalanine:2-oxoglutarate aminotransferase | 2-oxoglutarate + L-phenylalanine <-> keto-phenylpyruvate + L-glutamate | intracellular | 2.6.1.1, 2.6.1.24, 2.6.1.42, 2.6.1.5, 2.6.1.57, 2.6.1.58, 2.6.1.60, 2.6.1.7, 2.6.1.9 | FMG_0750 or MetaCyc_GJ6M_801_MONOMER or MetaCyc_GJ6M_1525_MONOMER | -
L-phenylalanine:pyruvate aminotransferase | pyruvate + L-phenylalanine <-> keto-phenylpyruvate + L-alanine zwitterion | intracellular | 2.6.1.58 | FMG_0750 | -
(S)-2-Amino-6-oxohexanoate hydro-lyase (spontaneous) | H(+) + H2O + L-1-piperideine-6-carboxylate <-> allysine zwitterion | intracellular | 1.4.1.18 | - | -
L-Lysine:NAD+ 6-oxidoreductase (deaminating) | H2O + L-lysinium(1+) + NAD(+) <-> H(+) + NADH(2-) + NH4(+) + allysine zwitterion | intracellular | 1.4.1.18 | - | -
L-lysine carboxy-lyase (cadaverine-forming) | H(+) + L-lysinium(1+) <-> CO(2) + cadaverine | intracellular | 4.1.1.18 | MetaCyc_GJ6M_1333_MONOMER | -

Subsystem: Tropane, piperidine and pyridine alkaloid biosynthesis